Tyrosine, Tryptophan, and Phenylalanine Metabolism in an organism or community that the file does not name
Subsystem of NP_bin_45_pep (JianfengLiu1/Biohydrogen_GEMs_iMeta), a genome-scale metabolic model of an organism or community that the file does not name. It holds 16 reactions and 15 genes.
The model file names no subsystems; reactions are grouped by the subsystem or pathway that their identifiers have in BiGG, VMH, KEGG or MetaCyc, so a group may be only a fragment of its pathway.

1. Anthranilate phosphoribosyltransferase (ANPRT), EC 2.4.2.18
   Anthranilate + 5-Phospho-alpha-D-ribose 1-diphosphate -> Diphosphate + N-(5-Phospho-D-ribosyl)anthranilate  (cytosol)
   Genes: NP_bin_45_GM000806

2. Phosphoribosylanthranilate isomerase (irreversible) (PRAIi), EC 5.3.1.24
   N-(5-Phospho-D-ribosyl)anthranilate -> 1-(2-Carboxyphenylamino)-1-deoxy-D-ribulose 5-phosphate  (cytosol)
   Genes: NP_bin_45_GM000942

3. Indole-3-glycerol-phosphate synthase (IGPS), EC 4.1.1.48
   1-(2-Carboxyphenylamino)-1-deoxy-D-ribulose 5-phosphate + H+ -> C'-(3-Indolyl)-glycerol 3-phosphate + CO2 + H2O  (cytosol)
   Genes: NP_bin_45_GM001202

4. Tryptophan synthase (indoleglycerol phosphate) (TRPS1), EC 4.2.1.20
   C'-(3-Indolyl)-glycerol 3-phosphate + L-Serine -> Glyceraldehyde 3-phosphate + H2O + L-Tryptophan  (cytosol)
   Genes: NP_bin_45_GM002125 or (NP_bin_45_GM001200 and NP_bin_45_GM001201)

5. Tryptophan synthase (indoleglycerol phosphate) (TRPS3), EC 4.1.2.8, 4.2.1.20
   C'-(3-Indolyl)-glycerol 3-phosphate -> Glyceraldehyde 3-phosphate + Indole  (cytosol)
   Genes: NP_bin_45_GM001200 and NP_bin_45_GM001201

6. Tryptophan synthase (indole) (TRPS2), EC 4.2.1.122, 4.2.1.20
   Indole + L-Serine -> H2O + L-Tryptophan  (cytosol)
   Genes: NP_bin_45_GM002125 or (NP_bin_45_GM001200 and NP_bin_45_GM001201)

7. 3-deoxy-D-arabino-heptulosonate 7-phosphate synthetase (DDPA), EC 2.5.1.54
   D-Erythrose 4-phosphate + H2O + Phosphoenolpyruvate -> 2-Dehydro-3-deoxy-D-arabino-heptonate 7-phosphate + Phosphate  (cytosol)
   Genes: NP_bin_45_GM001982

8. 3-dehydroquinate synthase (DHQS), EC 4.2.3.4
   2-Dehydro-3-deoxy-D-arabino-heptonate 7-phosphate -> 3-Dehydroquinate + Phosphate  (cytosol)
   Genes: NP_bin_45_GM001584

9. 3-dehydroquinate dehydratase, irreversible (DHQTi), EC 4.2.1.10
   3-Dehydroquinate -> 3-Dehydroshikimate + H2O  (cytosol)
   Genes: NP_bin_45_GM000646 or NP_bin_45_GM001585

10. Shikimate dehydrogenase (SHK3Dr), EC 1.1.1.25, 1.1.1.282
   3-Dehydroshikimate + H+ + NADPH <-> NADP+ + Shikimate  (cytosol)
   Genes: NP_bin_45_GM001746

11. Shikimate kinase (SHKK), EC 2.7.1.71
   ATP + Shikimate -> ADP + H+ + Shikimate 5-phosphate  (cytosol)

12. 3-phosphoshikimate 1-carboxyvinyltransferase (PSCVT), EC 2.5.1.19
   Phosphoenolpyruvate + Shikimate 5-phosphate <-> 5-O-(1-Carboxyvinyl)-3-phosphoshikimate + Phosphate  (cytosol)
   Genes: NP_bin_45_GM001425

13. Chorismate synthase (CHORS), EC 4.2.3.5
   5-O-(1-Carboxyvinyl)-3-phosphoshikimate -> Chorismate + Phosphate  (cytosol)
   Genes: NP_bin_45_GM000580

14. Phenylalanine transaminase (PHETA1), EC 2.6.1.1, 2.6.1.5, 2.6.1.57, 2.6.1.9
   2-Oxoglutarate + L-Phenylalanine <-> L-Glutamate + Phenylpyruvate  (cytosol)
   Genes: NP_bin_45_GM001522 or NP_bin_45_GM001555

15. Tyrosine transaminase (TYRTA), EC 2.6.1.1, 2.6.1.5, 2.6.1.57, 2.6.1.9
   2-Oxoglutarate + L-Tyrosine <-> 3-(4-Hydroxyphenyl)pyruvate + L-Glutamate  (cytosol)
   Genes: NP_bin_45_GM001522 or NP_bin_45_GM001555

16. Tyrosine transaminase  irreversible (TYRTAi), EC 2.6.1.1, 2.6.1.5, 2.6.1.57, 2.6.1.9
   3-(4-Hydroxyphenyl)pyruvate + L-Glutamate -> 2-Oxoglutarate + L-Tyrosine  (cytosol)
   Genes: NP_bin_45_GM001555